bsubtilis (hollowjellyfish0405/GEM-Analysis-gapseq-AlphaGEM-Zebrafish): melatonin degradation II
Organism: an organism or community that the file does not name
18 reactions and 1 gene.

1. Tryptamine:oxygen oxidoreductase(deaminating)(flavin-containing), EC 1.4.3.21, 1.4.3.4, 1.4.3.9
   H2O + O2 + Tryptamine => H2O2 + NH3 + Indoleacetaldehyde  (cytosol)
   Genes: sp_O34363_O34363

2. Tyramine:oxygen oxidoreductase(deaminating)(flavin-containing), EC 1.4.3.21, 1.4.3.4, 1.4.3.9
   H2O + O2 + Tyramine => H2O2 + NH3 + 4-Hydroxyphenylacetaldehyde  (cytosol)
   Genes: sp_O34363_O34363

3. Aminoacetone:oxygen oxidoreductase(deaminating)(flavin-containing), EC 1.4.3.21, 1.4.3.4, 1.4.3.9
   H2O + O2 + Aminoacetone => H2O2 + NH3 + 2-Oxopropanal  (cytosol)
   Genes: sp_O34363_O34363

4. 4-[(1R)-2-Amino-1-hydroxyethyl]-1,2-benzenediol:oxygen oxidoreductase(deaminating)(flavin-containing), EC 1.4.3.21, 1.4.3.4, 1.4.3.9
   H2O + O2 + Arterenol => H2O2 + NH3 + 3,4-Dihydroxymandelaldehyde  (cytosol)
   Genes: sp_O34363_O34363

5. Phenethylamine:oxygen oxidoreductase (deaminating), EC 1.4.3.21, 1.4.3.4, 1.4.3.9
   H2O + O2 + Phenethylamine => H2O2 + NH3 + alpha-Tolualdehyde  (cytosol)
   Genes: sp_O34363_O34363

6. 5-Hydroxytryptamine:oxygen oxidoreductase(deaminating)(flavin-containing), EC 1.4.3.21, 1.4.3.4, 1.4.3.9
   H2O + O2 + Serotonin => H2O2 + NH3 + 5-Hydroxyindoleacetaldehyde  (cytosol)
   Genes: sp_O34363_O34363

7. 4-[(1R)-1-Hydroxy-2-(methylamino)ethyl]-1,2-benzenediol:oxygen oxidoreductase(deaminating)(flavin-containing), EC 1.4.3.21, 1.4.3.4, 1.4.3.9
   H2O + O2 + L-Adrenaline => H2O2 + Methanamine + 3,4-Dihydroxymandelaldehyde  (cytosol)
   Genes: sp_O34363_O34363

8. N-Acetylputrescine:oxygen oxidoreductase(deaminating)(flavin-containing), EC 1.4.3.21, 1.4.3.4, 1.4.3.9
   H2O + O2 + N-Acetylputrescine => H2O2 + NH3 + N4-Acetylaminobutanal  (cytosol)
   Genes: sp_O34363_O34363

9. 4-(2-Aminoethyl)-1,2-benzenediol:oxygen oxidoreductase(deaminating)(flavin-containing), EC 1.4.3.21, 1.4.3.4, 1.4.3.9
   H2O + O2 + Dopamine => H2O2 + NH3 + Protocatechuatealdehyde  (cytosol)
   Genes: sp_O34363_O34363

10. N-Methylhistamine:oxygen oxidoreductase (deaminating) (copper-containing), EC 1.4.3.21, 1.4.3.4, 1.4.3.9
   H2O + O2 + 3-Methylhistamine => H2O2 + NH3 + Methylimidazoleacetaldehyde  (cytosol)
   Genes: sp_O34363_O34363

11. 3-Methoxytyramine:oxygen oxidoreductase (deaminating) (copper-containing), EC 1.4.3.21, 1.4.3.4, 1.4.3.9
   H2O + O2 + 3-Methoxytyramine => H2O2 + NH3 + 3-Methoxy-4-hydroxyphenylacetaldehyde  (cytosol)
   Genes: sp_O34363_O34363

12. L-Normetanephrine:oxygen oxidoreductase (deaminating) (copper-containing), EC 1.4.3.21, 1.4.3.4, 1.4.3.9
   H2O + O2 + L-Normetanephrine => H2O2 + NH3 + 3-Methoxy-4-hydroxyphenylglycolaldehyde  (cytosol)
   Genes: sp_O34363_O34363

13. L-Metanephrine:oxygen oxidoreductase (deaminating) (flavin-containing), EC 1.4.3.21, 1.4.3.4, 1.4.3.9
   H2O + O2 + L-Metanephrine => H2O2 + Methanamine + 3-Methoxy-4-hydroxyphenylglycolaldehyde  (cytosol)
   Genes: sp_O34363_O34363

14. 3-Hydroxykynurenamine:oxygen oxidoreductase(deaminating)(flavin-containing), EC 1.4.3.21, 1.4.3.4, 1.4.3.9
   O2 + 3-Hydroxykynurenamine => H2O2 + NH3 + Quinoline-4,8-diol  (cytosol)
   Genes: sp_O34363_O34363

15. 5-Hydroxykynurenamine:oxygen oxidoreductase(deaminating)(flavin-containing), EC 1.4.3.21, 1.4.3.4, 1.4.3.9
   O2 + 5-Hydroxykynurenamine => H2O2 + NH3 + Quinoline-4,6-diol  (cytosol)
   Genes: sp_O34363_O34363

16. didemethylcitalopram:oxygen oxidoreductase(deaminating)(flavin-containing), EC 1.4.3.21, 1.4.3.4, 1.4.3.9
   H2O + O2 + Didemethylcitalopram => H2O2 + NH3 + Citalopram aldehyde  (cytosol)
   Genes: sp_O34363_O34363

17. Citalopram:oxygen oxidoreductase(deaminating)(flavin-containing), EC 1.4.3.21, 1.4.3.4, 1.4.3.9
   H2O + O2 + Citalopram => H2O2 + Citalopram aldehyde + (CH3)2NH  (cytosol)
   Genes: sp_O34363_O34363

18. Demethylcitalopram:oxygen oxidoreductase(deaminating)(flavin-containing), EC 1.4.3.21, 1.4.3.4, 1.4.3.9
   H2O + O2 + Demethylcitalopram => H2O2 + Methanamine + Citalopram aldehyde  (cytosol)
   Genes: sp_O34363_O34363